Path2Models BMID000000140335: Reactions with no subsystem
Organism: Prochlorococcus marinus (strain SARG / CCMP1375 / SS120)
18 reactions and 26 genes.

1. succinate:acceptor oxidoreductase, EC 1.3.99.1
   AH2 + fumarate(2-) ⇌ succinate(2-) + an oxidized electron acceptor  (intracellular)
   Genes: Pro0698 or Pro0699 or Pro0700

2. R02508, EC 2.5.1.48
   H(+) + succinate(2-) + cystathionine ⇌ L-cysteine zwitterion + O-succinyl-L-homoserinate(1-)  (intracellular)
   Genes: Pro0404 or Pro0405

3. O3-acetyl-L-serine:thiosulfate 2-amino-2-carboxyethyltransferase (reducing, L-cysteine-forming), EC 2.5.1.47, 2.5.1.49, 4.2.99.8
   H(+) + thioredoxin + trioxidosulfanidosulfate(1-) + O-acetyl-L-serine zwitterion ⇌ thioredoxin disulfide + acetate + L-cysteine zwitterion + HSO(3)(-)  (intracellular)
   Genes: Pro0143 or Pro0403 or Pro0800

4. citrate oxaloacetate-lyase (forming acetate from the pro-S carboxymethyl group of citrate), EC 4.1.3.6
   citrate ⇌ acetate + oxaloacetate  (intracellular)
   Genes: Pro0185

5. 2-Acetolactate pyruvate-lyase (carboxylating), EC 2.2.1.6
   pyruvate + 2-Hydroxyethyl-ThPP ⇌ H(+) + 2-acetyllactate + Thiamine diphosphate  (intracellular)
   Genes: Pro0526 or Pro1251

6. citrate hydroxymutase, EC 4.2.1.3
   isocitrate(3-) ⇌ citrate  (intracellular)
   Genes: Pro1866

7. 2-oxoglutarate:[dihydrolipoyllysine-residue succinyltransferase]-lipoyllysine 2-oxidoreductase (decarboxylating, acceptor-succinylating), EC 1.2.4.2
   2 H(+) + 2-oxoglutarate + Enzyme N6-(lipoyl)lysine ⇌ CO(2) + [Dihydrolipoyllysine-residue succinyltransferase] S-succinyldihydrolipoyllysine  (intracellular)
   Genes: Pro1372

8. pyruvate:NAD+ 2-oxidoreductase (CoA-acetylating), EC 1.2.1.-, 1.2.1.51, 1.2.4.1, 1.8.1.4, 2.3.1.12
   CoA + pyruvate + NAD(+) ⇌ NADH(2-) + CO(2) + acetyl-CoA(4-)  (intracellular)
   Genes: Pro0401 or Pro0766 or Pro1362 or Pro1372

9. Acetyl-CoA:carbon-dioxide ligase (ADP-forming), EC 6.4.1.2
   acetyl-CoA(4-) + Carboxybiotin-carboxyl-carrier protein ⇌ malonyl-CoA(5-) + Holo-[carboxylase]  (intracellular)
   Genes: Pro0027 or Pro0074 or Pro0534 or Pro0859

10. biotin-carboxyl-carrier-protein:carbon-dioxide ligase (ADP-forming), EC 6.3.4.14
   ATP + bicarbonate + Holo-[carboxylase] ⇌ Carboxybiotin-carboxyl-carrier protein + ADP + phosphate  (intracellular)
   Genes: Pro0074 or Pro0027 or Pro0534 or Pro0859

11. 2-Oxoglutarate dehydrogenase complex, EC 1.2.1.52, 1.2.4.2, 1.8.1.4, 2.3.1.61
   CoA + 2-oxoglutarate + NAD(+) ⇌ NADH(2-) + CO(2) + succinyl-CoA(5-)  (intracellular)
   Genes: Pro1372

12. RXN-13158.c, EC 1.1.1.85
   NAD(+) + (2R,3S)-3-isopropylmalate(2-) ⇌ NADH(2-) + CO(2) + 4-methyl-2-oxopentanoate  (intracellular)
   Genes: Pro0862

13. 2-Propyn-1-al:NAD+ oxidoreductase, EC 1.2.1.3
   H2O + prop-2-ynal + NAD(+) ⇌ 2 H(+) + NADH(2-) + propynoate  (intracellular)
   Genes: Pro0374

14. L-Histidinol:NAD+ oxidoreductase, EC 1.1.1.23
   3 H(+) + 2 NADH(2-) + L-histidine zwitterion ⇌ L-histidinol(1+) + H2O + 2 NAD(+)  (intracellular)
   Genes: Pro1643

15. 3-isopropylmalate dehydratase, EC 4.2.1.33
   (2S)-2-isopropylmalate(2-) ⇌ (2R,3S)-3-isopropylmalate(2-)  (intracellular)
   Genes: Pro0288 or Pro0287

16. BIOMASS_REACTION
   glycine + L-tyrosine zwitterion + L-aspartate(1-) + L-lysinium(1+) + L-threonine zwitterion + L-isoleucine zwitterion + L-leucine zwitterion + L-valine zwitterion + L-argininium(1+) + L-asparagine zwitterion + glutamate(1-) + L-glutamine zwitterion + L-proline + L-histidine zwitterion + L-alanine zwitterion + L-serine + L-cysteine zwitterion + L-methionine zwitterion + L-phenylalanine + L-tryptophan zwitterion + AMP + GMP(3-) + CMP + UMP(2-) + dAMP + dGMP(2-) + dCMP(2-) + dTMP + glycogen + ATP → ADP + phosphate + biomass  (biomass)

17. R07465
   2-iminoacetate + C15815 + L-tyrosine zwitterion ⇌ 4-methyl-5-(2-phosphonatooxyethyl)thiazole(2-)  (intracellular)
   Genes: Pro1824

18. R07464
   4-methyl-5-(2-phosphonatooxyethyl)thiazole(2-) ⇌ C15815 + 1-deoxy-D-xylulose 5-phosphate(2-) + L-tyrosine zwitterion  (intracellular)
   Genes: Pro1824

Genes: Pro0698, Pro0699, Pro0700, Pro0074, Pro0027, Pro0534, Pro0859, Pro0143, Pro0403, Pro0800, Pro0374, Pro0526, Pro1251, Pro1824, Pro0404, Pro0405, Pro1866, Pro0401, Pro0766, Pro1362, Pro1372, Pro0185, Pro0862, Pro0288, Pro0287, Pro1643